EColiGenomeScale (ECGS) (anicetdji/metabolic-modelling): Glycine and Serine Metabolism
Organism: an organism or community that the file does not name
14 reactions.
The model file names no subsystems; reactions are grouped by the subsystem or pathway that their identifiers have in BiGG, VMH, KEGG or MetaCyc, so a group may be only a fragment of its pathway.

1. D-serine dehydrogenase (DSERDHr)
   Nicotinamideadeninedinucleotidephosphate + D-Serine <-> 2-Aminomalonatesemialdehyde + H+ + Nicotinamideadeninedinucleotidephosphate-reduced  (cytosol)

2. L-serine dehydrogenase (LSERDHr), EC 1.1.1.276
   Nicotinamideadeninedinucleotidephosphate + L-Serine <-> 2-Aminomalonatesemialdehyde + H+ + Nicotinamideadeninedinucleotidephosphate-reduced  (cytosol)

3. Glycerate kinase (GLYCK2), EC 2.7.1.165, 2.7.1.31
   ATP + (R)-Glycerate -> D-Glycerate2-phosphate + ADP + H+  (cytosol)

4. N-methyltryptophan oxidase (MTRPOX), EC 1.5.3.2
   N-Methyltryptophan + H2O + O2 -> Formaldehyde + Hydrogenperoxide + L-Tryptophan  (cytosol)

5. Phosphoglycerate dehydrogenase (PGCD), EC 1.1.1.95
   3-Phospho-D-glycerate + Nicotinamideadeninedinucleotide -> 3-Phosphohydroxypyruvate + H+ + Nicotinamideadeninedinucleotide-reduced  (cytosol)

6. Phosphoserine transaminase (PSERT), EC 2.6.1.52
   3-Phosphohydroxypyruvate + L-Glutamate -> 2-Oxoglutarate + O-Phospho-L-serine  (cytosol)

7. Phosphoserine phosphatase (L-serine) (PSP_L), EC 3.1.3.3
   H2O + O-Phospho-L-serine -> Phosphate + L-Serine  (cytosol)

8. Glycine hydroxymethyltransferase, reversible (GHMT2r), EC 2.1.2.1
   L-Serine + 5,6,7,8-Tetrahydrofolate <-> Glycine + H2O + 5,10-Methylenetetrahydrofolate  (cytosol)

9. Glycine C-acetyltransferase (GLYAT), EC 2.3.1.29, 2.3.1.37
   Acetyl-CoA + Glycine <-> L-2-Amino-3-oxobutanoate + CoenzymeA  (cytosol)

10. L-serine deaminase (SERD_L), EC 4.3.1.15, 4.3.1.17, 4.3.1.19
   L-Serine -> Ammonium + Pyruvate  (cytosol)

11. Phospho-L-serine phosphatase (periplasmic) (PSP_Lpp), EC 3.1.3.3
   H2O + O-Phospho-L-serine -> Phosphate + L-Serine  (periplasm)

12. Sarcosine oxidase (SARCOX), EC 1.5.3.1
   H2O + O2 + Sarcosine -> Formaldehyde + Glycine + Hydrogenperoxide  (cytosol)

13. D-serine deaminase (SERD_D), EC 4.3.1.18
   D-Serine -> Ammonium + Pyruvate  (cytosol)

14. L-threonine dehydrogenase (THRD), EC 1.1.1.103
   Nicotinamideadeninedinucleotide + L-Threonine -> L-2-Amino-3-oxobutanoate + H+ + Nicotinamideadeninedinucleotide-reduced  (cytosol)